halo_keggmodel_40 (Halo-GEM): Arginine biosynthesis
Organism: an organism that the file does not name
17 reactions and 27 genes.

reaction | equation | compartment | EC | gene rule | PMID
Urea amidohydrolase | H2O + Urea <=> CO2 + 2 Ammonia | system | 3.5.1.5 | g1696 or g1697 or g1698 | -
L-glutamine amidohydrolase | H2O + L-Glutamine <=> Ammonia + L-Glutamate | system | 1.4.1.13, 1.4.7.1, 3.5.1.2, 3.5.1.38 | g3520 or g2283 or g2282 | -
L-glutamate:NAD+ oxidoreductase (deaminating) | H2O + NAD+ + L-Glutamate <=> NADH + Ammonia + 2-Oxoglutarate + H+ | system | 1.4.1.2, 1.4.1.3 | g2828 or g3092 | -
L-Glutamate:NADP+ oxidoreductase (deaminating) | H2O + NADP+ + L-Glutamate <=> NADPH + Ammonia + 2-Oxoglutarate + H+ | system | 1.4.1.3, 1.4.1.4, 1.4.1.13 | g2687 or g2828 or g0536 or g2686 or g2685 | -
L-Alanine:2-oxoglutarate aminotransferase | 2-Oxoglutarate + L-Alanine <=> Pyruvate + L-Glutamate | system | 2.6.1.2 | g3101 | -
acetyl-CoA:L-glutamate N-acetyltransferase | Acetyl-CoA + L-Glutamate <=> CoA + N-Acetyl-L-glutamate | system | 2.3.1.1 | g0345 or g2730 or g1809 | -
N2-Acetyl-L-ornithine:L-glutamate N-acetyltransferase | L-Glutamate + N-Acetylornithine <=> L-Ornithine + N-Acetyl-L-glutamate | system | 2.3.1.35 | g0345 | -
N2-Acetyl-L-ornithine amidohydrolase | H2O + N-Acetylornithine <=> Acetate + L-Ornithine | system | 3.5.1.14, 3.5.1.16 | g2194 or g2207 | -
N-acetyl-L-citrulline amidohydrolase | H2O + N-Acetyl-L-citrulline <=> Acetate + L-Citrulline | system | 3.5.1.16 | g2194 or g2207 | -
Carbamoyl-phosphate:L-ornithine carbamoyltransferase | L-Ornithine + Carbamoyl phosphate <=> Orthophosphate + L-Citrulline | system | 2.1.3.3 | g3244 | -
L-Citrulline:L-aspartate ligase (AMP-forming) | ATP + L-Aspartate + L-Citrulline <=> Diphosphate + AMP + N-(L-Arginino)succinate | system | 6.3.4.5 | g0072 | -
2-(Nomega-L-arginino)succinate arginine-lyase (fumarate-forming) | N-(L-Arginino)succinate <=> L-Arginine + Fumarate | system | 4.3.2.1 | g1809 | -
ATP:N-acetyl-L-glutamate 5-phosphotransferase | ATP + N-Acetyl-L-glutamate <=> ADP + N-Acetyl-L-glutamate 5-phosphate | system | 2.7.2.8 | g2439 | -
N-acetyl-L-glutamate-5-semialdehyde:NADP+ 5-oxidoreductase (phosphrylating) | NADP+ + Orthophosphate + N-Acetyl-L-glutamate 5-semialdehyde <=> NADPH + H+ + N-Acetyl-L-glutamate 5-phosphate | system | 1.2.1.38 | g1903 | -
L-Aspartate:2-oxoglutarate aminotransferase | 2-Oxoglutarate + L-Aspartate <=> L-Glutamate + Oxaloacetate | system | 2.6.1.1 | g2312 or g3648 | -
N2-Acetyl-L-ornithine:2-oxoglutarate aminotransferase | 2-Oxoglutarate + N-Acetylornithine <=> L-Glutamate + N-Acetyl-L-glutamate 5-semialdehyde | system | 2.6.1.11 | g2840 or g2210 | -
Urea:carbon-dioxide ligase (ADP-forming) | ATP + Urea + HCO3- <=> ADP + Orthophosphate + Urea-1-carboxylate | system | 6.3.4.6 | g1534 | -

Genes: g1696, g1697, g1698, g2828, g3092, g2687, g0536, g2686, g2685, g3520, g2283, g2282, g3101, g0345, g2730, g1809, g2312, g3648, g2194, g2207, g1534, g3244, g0072, g2840, g2210, g2439, g1903